guanosine nucleotides degradation II in Nostoc punctiforme
Subsystem of Nostoc-punctiforme (paromita98/RECONSTRUCTION-OF-GENOME-SCALE-METABOLIC-MODEL), a genome-scale metabolic model of Nostoc punctiforme. It holds 29 reactions and 4 genes.

1. Adenosine 5'-monophosphate phosphohydrolase (rxn00132_c0), EC 3.1.3.5
   H2O + AMP => Phosphate + Adenosine  (cytosol)
   Genes: NC_010628_1_1111771_1112565
   KEGG R00183; MetaNetX MNXR102037

2. Adenosine ribohydrolase (rxn00927_c0), EC 3.2.2.1
   H2O + Adenosine => Adenine + D-Ribose  (cytosol)
   Genes: NC_010628_1_8201273_8200374
   KEGG R01245; MetaNetX MNXR95459

3. Xanthosine ribohydrolase (rxn01545_c0), EC 3.2.2.1
   H2O + Xanthosine <=> D-Ribose + XAN  (cytosol)
   Genes: NC_010628_1_8201273_8200374
   KEGG R02143; MetaNetX MNXR105245

4. N-D-ribosylpurine ribohydrolase (rxn01683_c0), EC 3.2.2.1
   H2O + Nebularine <=> D-Ribose + Purine  (cytosol)
   Genes: NC_010628_1_8201273_8200374
   KEGG R02341; MetaNetX MNXR107451

5. N-D-ribosylpurine ribohydrolase (rxn15319_c0), EC 3.2.2.1
   H2O + Nebularine <=> Purine + beta-D-Ribofuranose  (cytosol)
   Genes: NC_010628_1_8201273_8200374

6. Adenosine ribohydrolase (rxn15162_c0), EC 3.2.2.1
   H2O + Adenosine <=> Adenine + beta-D-Ribofuranose  (cytosol)
   Genes: NC_010628_1_8201273_8200374

7. Guanosine ribohydrolase (rxn15229_c0), EC 3.2.2.1
   H2O + Guanosine <=> Guanine + beta-D-Ribofuranose  (cytosol)
   Genes: NC_010628_1_8201273_8200374

8. Inosine ribohydrolase (rxn15248_c0), EC 3.2.2.1
   H2O + Inosine <=> HYXN + beta-D-Ribofuranose  (cytosol)
   Genes: NC_010628_1_8201273_8200374

9. hypoxanthine:NAD+ oxidoreductase (rxn01297_c0), EC 1.17.1.4, 1.1.1.204
   H2O + NAD + HYXN <=> H+ + NADH + XAN  (cytosol)
   Genes: NC_010628_1_2770866_2773025 or NC_010628_1_6226925_6229099
   KEGG R01768; MetaNetX MNXR100747

10. xanthine:NAD+ oxidoreductase (rxn01522_c0), EC 1.17.1.4, 1.1.1.204
   H2O + NAD + XAN <=> H+ + NADH + Urate  (cytosol)
   Genes: NC_010628_1_2770866_2773025 or NC_010628_1_6226925_6229099
   KEGG R02103; MetaNetX MNXR105225

11. Xanthosine ribohydrolase (rxn15307_c0), EC 3.2.2.1
   H2O + Xanthosine <=> XAN + beta-D-Ribofuranose  (cytosol)
   Genes: NC_010628_1_8201273_8200374

12. Cytidine-5'-monophosphate phosphohydrolase (rxn00363_c0), EC 3.1.3.5
   H2O + CMP => Phosphate + Cytidine  (cytosol)
   Genes: NC_010628_1_1111771_1112565
   KEGG R00511; MetaNetX MNXR102034

13. Uridine 5'-monophosphate phosphohydrolase (rxn00708_c0), EC 3.1.3.5
   H2O + UMP => Phosphate + Uridine  (cytosol)
   Genes: NC_010628_1_1111771_1112565
   KEGG R00963; MetaNetX MNXR102032

14. Inosine 5'-monophosphate phosphohydrolase (rxn00831_c0), EC 3.1.3.5
   H2O + IMP => Phosphate + Inosine  (cytosol)
   Genes: NC_010628_1_1111771_1112565
   KEGG R01126; MetaNetX MNXR102030

15. Inosine ribohydrolase (rxn01299_c0), EC 3.2.2.1
   H2O + Inosine => D-Ribose + HYXN  (cytosol)
   Genes: NC_010628_1_8201273_8200374
   KEGG R01770; MetaNetX MNXR100844

16. Guanosine 5'-monophosphate phosphohydrolase (rxn00913_c0), EC 3.1.3.5
   H2O + GMP => Phosphate + Guanosine  (cytosol)
   Genes: NC_010628_1_1111771_1112565
   KEGG R01227; MetaNetX MNXR100381

17. Guanosine ribohydrolase (rxn01226_c0), EC 3.2.2.1
   H2O + Guanosine => D-Ribose + Guanine  (cytosol)
   Genes: NC_010628_1_8201273_8200374
   KEGG R01677; MetaNetX MNXR100392

18. Thymidylate 5'-phosphohydrolase (rxn01145_c0), EC 3.1.3.5
   H2O + dTMP => Phosphate + Thymidine  (cytosol)
   Genes: NC_010628_1_1111771_1112565
   KEGG R01569; MetaNetX MNXR102035

19. 2'-Deoxycytidine 5'-monophosphate phosphohydrolase (rxn01218_c0), EC 3.1.3.5
   H2O + dCMP => Phosphate + Deoxycytidine  (cytosol)
   Genes: NC_010628_1_1111771_1112565
   KEGG R01664; MetaNetX MNXR102033

20. 2'-Deoxyguanosine 5'-monophosphate phosphohydrolase (rxn01445_c0), EC 3.1.3.5
   H2O + dGMP => Phosphate + Deoxyguanosine  (cytosol)
   Genes: NC_010628_1_1111771_1112565
   KEGG R01968; MetaNetX MNXR102038

21. 2'-Deoxyadenosine 5'-monophosphate phosphohydrolase (rxn01507_c0), EC 3.1.3.5
   H2O + dAMP => Phosphate + Deoxyadenosine  (cytosol)
   Genes: NC_010628_1_1111771_1112565
   KEGG R02088; MetaNetX MNXR102036

22. 2'-Deoxyuridine 5'-monophosphate phosphohydrolase (rxn01521_c0), EC 3.1.3.5
   H2O + dUMP => Phosphate + Deoxyuridine  (cytosol)
   Genes: NC_010628_1_1111771_1112565
   KEGG R02102; MetaNetX MNXR102028

23. Nicotinamide ribonucleotide phosphohydrolase (rxn01670_c0), EC 3.1.3.5
   H2O + Nicotinamide ribonucleotide => Phosphate + N-Ribosylnicotinamide  (cytosol)
   Genes: NC_010628_1_1111771_1112565
   KEGG R02323; MetaNetX MNXR101970

24. N-Ribosylnicotinamide ribohydrolase (rxn00942_c0), EC 3.2.2.1
   H2O + N-Ribosylnicotinamide => H+ + D-Ribose + Nicotinamide  (cytosol)
   Genes: NC_010628_1_8201273_8200374
   KEGG R01273; MetaNetX MNXR106899

25. N-ribosylnicotinamide ribohydrolase (rxn15165_c0), EC 3.2.2.1
   H2O + N-Ribosylnicotinamide => H+ + Nicotinamide + beta-D-Ribofuranose  (cytosol)
   Genes: NC_010628_1_8201273_8200374

26. Xanthosine 5'-phosphate phosphohydrolase (rxn01961_c0), EC 3.1.3.5
   H2O + XMP => Phosphate + Xanthosine  (cytosol)
   Genes: NC_010628_1_1111771_1112565
   KEGG R02719; MetaNetX MNXR102029

27. Nicotinate D-ribonucleotide phosphohydrolase (rxn02400_c0), EC 3.1.3.5
   H2O + Nicotinate ribonucleotide => Phosphate + Nicotinate D-ribonucleoside  (cytosol)
   Genes: NC_010628_1_1111771_1112565
   KEGG R03346; MetaNetX MNXR102027

28. 5'-ribonucleotide phosphohydrolase (rxn05050_c0), EC 3.1.3.5
   H2O + 5'-Ribonucleotide => Phosphate + H+ + Ribonucleoside  (cytosol)
   Genes: NC_010628_1_1111771_1112565
   KEGG R07297; MetaNetX MNXR110972

29. 5'-nucleotidase (dIMP) (rxn09010_c0), EC 3.1.3.5
   H2O + dIMP => Phosphate + Deoxyinosine  (cytosol)
   Genes: NC_010628_1_1111771_1112565

Genes: NC_010628_1_1111771_1112565, NC_010628_1_8201273_8200374, NC_010628_1_2770866_2773025, NC_010628_1_6226925_6229099